Inositol phosphate metabolism - Yersinia enterocolitica subsp. enterocolitica 8081 (serotype 0:8)
KEGG pathway yen00562
Organism: Yersinia enterocolitica subsp. enterocolitica 8081 (serotype 0:8) (Prokaryotes > Bacteria > Enterobacteria > Yersinia)
Projected from a reference pathway through KEGG orthologs, so not all of it need apply to this organism.
Class: Metabolism > Carbohydrate metabolism

## Reactions
1D-myo-Inositol 3-phosphate => myo-Inositol. 1D-myo-Inositol 3-phosphate + H2O <=> myo-Inositol + Orthophosphate (R01187, EC 3.1.3.25). Catalysed by myo-inositol-1(or 4)-monophosphatase: suhB (YE1054), YE2054.
Inositol 1-phosphate => myo-Inositol. Inositol 1-phosphate + H2O <=> myo-Inositol + Orthophosphate (R01185, EC 3.1.3.25). Catalysed by myo-inositol-1(or 4)-monophosphatase: suhB, YE2054.
myo-Inositol <=> 2,4,6/3,5-Pentahydroxycyclohexanone. myo-Inositol + NAD+ <=> 2,4,6/3,5-Pentahydroxycyclohexanone + NADH + H+ (R01183, EC 1.1.1.18). Catalysed by myo-inositol 2-dehydrogenase / D-chiro-inositol 1-dehydrogenase: idh (YE4026).
2,4,6/3,5-Pentahydroxycyclohexanone <=> 3D-3,5/4-Trihydroxycyclohexane-1,2-dione. 2,4,6/3,5-Pentahydroxycyclohexanone <=> 3D-3,5/4-Trihydroxycyclohexane-1,2-dione + H2O (R02782, EC 4.2.1.44). Catalysed by inosose dehydratase: YE4025.
3D-3,5/4-Trihydroxycyclohexane-1,2-dione => 5-Deoxy-D-glucuronate. 3D-3,5/4-Trihydroxycyclohexane-1,2-dione + H2O <=> 5-Deoxy-D-glucuronate (R08603, EC 3.7.1.22). Catalysed by 3D-(3,5/4)-trihydroxycyclohexane-1,2-dione acylhydrolase (decyclizing): YE4027.
5-Deoxy-D-glucuronate <=> 2-Deoxy-5-keto-D-gluconic acid (R08503, EC 5.3.1.30). Catalysed by 5-deoxy-glucuronate isomerase: YE4030.
2-Deoxy-5-keto-D-gluconic acid => 2-Deoxy-5-keto-D-gluconic acid 6-phosphate. 2-Deoxy-5-keto-D-gluconic acid + ATP <=> 2-Deoxy-5-keto-D-gluconic acid 6-phosphate + ADP (R05661, EC 2.7.1.92). Catalysed by 5-dehydro-2-deoxygluconokinase: YE4028.
3-Oxopropanoate => Acetyl-CoA. 3-Oxopropanoate + CoA + NAD+ <=> Acetyl-CoA + CO2 + NADH + H+ (R00705, EC 1.2.1.18, 1.2.1.27). Catalysed by malonate-semialdehyde dehydrogenase (acetylating) / methylmalonate-semialdehyde dehydrogenase: YE4031.
3-Oxopropanoate => Acetyl-CoA. 3-Oxopropanoate + CoA + NADP+ <=> Acetyl-CoA + CO2 + NADPH + H+ (R00706, EC 1.2.1.18). Catalysed by malonate-semialdehyde dehydrogenase (acetylating) / methylmalonate-semialdehyde dehydrogenase: YE4031.
Glycerone phosphate => D-Glyceraldehyde 3-phosphate. D-Glyceraldehyde 3-phosphate <=> Glycerone phosphate (R01015, EC 5.3.1.1). Catalysed by triosephosphate isomerase (TIM): tpiA (YE0093).
myo-Inositol 4-phosphate => myo-Inositol. myo-Inositol 4-phosphate + H2O <=> myo-Inositol + Orthophosphate (R01186, EC 3.1.3.25). Catalysed by myo-inositol-1(or 4)-monophosphatase: suhB, YE2054.
Phytic acid => Inositol 1,2,3,5,6-pentakisphosphate. Phytic acid + H2O <=> Inositol 1,2,3,5,6-pentakisphosphate + Orthophosphate (R03372, EC 3.1.3.26). Catalysed by 4-phytase / acid phosphatase: YE2600.
1D-chiro-Inositol <=> 1-Keto-D-chiro-inositol. 1D-chiro-Inositol + NAD+ <=> 1-Keto-D-chiro-inositol + NADH + H+ (R09951, EC 1.1.1.369). Catalysed by myo-inositol 2-dehydrogenase / D-chiro-inositol 1-dehydrogenase: idh.
